One subsystem of Path2Models BMID000000140515, a genome-scale metabolic model of Clostridium perfringens (strain ATCC 13124 / NCTC 8237 / Type A): 1 reaction and 2 genes.
The model assigns no subsystems; reactions are grouped by the KEGG pathway of their KEGG reaction, so a group may be only a fragment of its pathway. Arrows are two-way because the pipeline did not curate directions.

reaction | equation | compartment | EC | gene rule | PMID
(S)-3-hydroxyacyl-CoA:NAD+ oxidoreductase | H(+) + NADH(2-) + 3-oxoadipyl-CoA(5-) <-> 3-hydroxyadipyl-CoA + NAD(+) | intracellular | 1.1.1.157, 1.1.1.35 | CPF_2581 or MetaCyc_GHAW_2599_MONOMER | -

Genes: CPF_2581, MetaCyc_GHAW_2599_MONOMER

Subsystem: Caprolactam degradation